729.347 (emmamglass/PATHGENN): Glycerophospholipid metabolism
Organism: Parahaemophilus parainfluenzae
10 reactions and 17 genes.
The model file names no subsystems; reactions are grouped by the subsystem or pathway that their identifiers have in BiGG, VMH, KEGG or MetaCyc, so a group may be only a fragment of its pathway.
The model names genes by KEGG entries, such as lwl:FHG68_12300. These are probably homologs, not this organism's own genes.

1. Phsophatidyl-L-serine carboxy-lyase (rxn06090_c), EC 4.1.1.65
   ps_BS + H+ <=> Phosphatidylethanolamine + CO2  (cytosol)
   Genes: lwl:FHG68_12300 or lst:LSS_02669 or hpr:PARA_09850

2. CTP:phosphatidate cytidyltransferase (rxn06043_c), EC 2.7.7.41
   1,2-diacyl-sn-glycerol 3-phosphate + CTP <=> PPi + CDP-diacylglycerol  (cytosol)
   Genes: ppud:DW66_4891 or hpr:PARA_00930 or hpr:PARA_10140

3. CDPdiacylglycerol:sn-glycerol-3-phosphate 3-phosphatidyltransferase (rxn06045_c), EC 2.7.8.5
   Glycerol-3-phosphate + CDP-diacylglycerol <=> CMP + H+ + Phosphatidylglycerophosphate  (cytosol)
   Genes: hpr:PARA_13220 or hpr:PARA_00950

4. Phosphatidylglycerophosphate phosphohydrolase (rxn06080_c), EC 3.1.3.27
   Phosphatidylglycerophosphate + H2O <=> Phosphatidylglycerol + Phosphate  (cytosol)
   Genes: hpr:PARA_18440 or hpr:PARA_15600

5. cardiolipin synthase (rxn07267_c), EC 2.7.8.-
   2 Phosphatidylglycerol <=> Glycerol + Cardiolipin  (cytosol)
   Genes: xph:XppCFBP6546_13635 or hpr:PARA_17980

6. Glycerophosphodiester phosphodiesterase (Glycerophosphoethanolamine) (rxn29959_c), EC 3.1.4.2, 3.1.4.46
   Glycerophosphoethanolamine + H2O => Aminoethanol + H+ + Glycerol-3-phosphate  (cytosol)
   Genes: hpr:PARA_07600

7. RXN-6841 (rxn28327_c), EC 1.1.5.3, 1.1.99.5
   FAD + Glycerol-3-phosphate <=> FADH2 + Glycerone-phosphate  (cytosol)
   Genes: hpr:PARA_07630 or hpr:PARA_07650 or hpr:PARA_07640

8. 1.1.1.8-RXN (rxn37873_c), EC 1.1.1.94
   NAD + Glycerol-3-phosphate <=> NADH + H+ + Glycerone-phosphate  (cytosol)
   Genes: hpr:PARA_06240

9. Glycerol-3-Phosphate Dehydrogenase (Nad(P)+)-(Nadp) (rxn31786_c), EC 1.1.1.94
   NADP + Glycerol-3-phosphate <=> NADPH + H+ + Glycerone-phosphate  (cytosol)
   Genes: hpr:PARA_06240

10. Sn-Glycero-3-Phosphocholine Glycerophosphohydrolase (rxn33398_c), EC 3.1.4.2, 3.1.4.46
   Glycerophosphocholine + H2O => Choline + H+ + Glycerol-3-phosphate  (cytosol)
   Genes: hpr:PARA_07600

Genes: lwl:FHG68_12300, lst:LSS_02669, hpr:PARA_09850, hpr:PARA_18440, hpr:PARA_15600, hpr:PARA_13220, hpr:PARA_00950, ppud:DW66_4891, hpr:PARA_00930, hpr:PARA_10140, hpr:PARA_07630, hpr:PARA_07650, hpr:PARA_07640, xph:XppCFBP6546_13635, hpr:PARA_17980, hpr:PARA_07600, hpr:PARA_06240